Transport in Ligilactobacillus murinus
Subsystem of Lactobacillus murinus strain KM-1 (Tjmoutinho/Lactobacillus), a genome-scale metabolic model of Ligilactobacillus murinus. It holds 92 reactions and 74 genes.
The model file names no subsystems; reactions are grouped by the subsystem or pathway that their identifiers have in BiGG, VMH, KEGG or MetaCyc, so a group may be only a fragment of its pathway.

1. Urea transport via facilitate diffusion
   Urea [extracellular] <-> Urea [cytosol]
   Genes: 1622_._16_._peg_._1435

2. hydrogenase (ubiquinone-8: 2 protons), EC 1.18.99.1
   2 H+ [cytosol] + H2 [cytosol] + Ubiquinone-8 [cytosol] -> 2 H+ [extracellular] + Ubiquinol-8 [cytosol]
   Genes: 1622_._16_._peg_._1844

3. L-methionine R-oxide transport via ABC system
   H2O [cytosol] + ATP [cytosol] + L-methionine R-oxide [extracellular] -> ADP [cytosol] + Phosphate [cytosol] + H+ [cytosol] + L-methionine R-oxide [cytosol]
   Genes: 1622_._16_._peg_._646 and 1622_._16_._peg_._647

4. Lead (Pb+2) ABC transporter
   H2O [cytosol] + ATP [cytosol] + Pb [cytosol] -> ADP [cytosol] + Phosphate [cytosol] + H+ [cytosol] + Pb [extracellular]
   Genes: 1622_._16_._peg_._1049 or 1622_._16_._peg_._1689 or 1622_._16_._peg_._1998 or 1622_._16_._peg_._2113

5. glycine transport in/out via proton symport, EC 2.A.3.1.-
   Glycine [extracellular] + H+ [extracellular] <-> Glycine [cytosol] + H+ [cytosol]
   Genes: 1622_._16_._peg_._2208 or 1622_._16_._peg_._883

6. oligopeptide-transporting ATPase, EC 3.6.3.23, 3.A.1.5.-
   H2O [cytosol] + ATP [cytosol] + L-alanylglycine [extracellular] -> ADP [cytosol] + Phosphate [cytosol] + H+ [cytosol] + L-alanylglycine [cytosol]
   Genes: (1622_._16_._peg_._1912 or 1622_._16_._peg_._2225 or 1622_._16_._peg_._693) or (1622_._16_._peg_._1914 or 1622_._16_._peg_._2227 or 1622_._16_._peg_._695) or (1622_._16_._peg_._1911 or 1622_._16_._peg_._2224 or 1622_._16_._peg_._694) or (1622_._16_._peg_._1354 or 1622_._16_._peg_._1666 or 1622_._16_._peg_._1917 or 1622_._16_._peg_._2228 or 1622_._16_._peg_._475 or 1622_._16_._peg_._697 or 1622_._16_._peg_._716)

7. Dipeptide transport via ABC system (ala-thr), EC 3.A.1.5.-
   H2O [cytosol] + ATP [cytosol] + ala-L-Thr-L [extracellular] -> ADP [cytosol] + Phosphate [cytosol] + H+ [cytosol] + ala-L-Thr-L [cytosol]
   Genes: (1622_._16_._peg_._1912 or 1622_._16_._peg_._2225 or 1622_._16_._peg_._693) or (1622_._16_._peg_._1914 or 1622_._16_._peg_._2227 or 1622_._16_._peg_._695) or (1622_._16_._peg_._1911 or 1622_._16_._peg_._2224 or 1622_._16_._peg_._694) or (1622_._16_._peg_._1354 or 1622_._16_._peg_._1666 or 1622_._16_._peg_._1917 or 1622_._16_._peg_._2228 or 1622_._16_._peg_._475 or 1622_._16_._peg_._697 or 1622_._16_._peg_._716)

8. Dipeptide transport via ABC system (ala-glu), EC 3.A.1.5.-
   H2O [cytosol] + ATP [cytosol] + ala-L-glu-L [extracellular] -> ADP [cytosol] + Phosphate [cytosol] + H+ [cytosol] + ala-L-glu-L [cytosol]
   Genes: (1622_._16_._peg_._1912 or 1622_._16_._peg_._2225 or 1622_._16_._peg_._693) or (1622_._16_._peg_._1914 or 1622_._16_._peg_._2227 or 1622_._16_._peg_._695) or (1622_._16_._peg_._1911 or 1622_._16_._peg_._2224 or 1622_._16_._peg_._694) or (1622_._16_._peg_._1354 or 1622_._16_._peg_._1666 or 1622_._16_._peg_._1917 or 1622_._16_._peg_._2228 or 1622_._16_._peg_._475 or 1622_._16_._peg_._697 or 1622_._16_._peg_._716)

9. salicin transport via PEP:Pyr PTS
   Phosphoenolpyruvate [cytosol] + Salicin [extracellular] <-> Pyruvate [cytosol] + Salicin-6P [cytosol]
   Genes: 1622_._16_._peg_._149

10. D-glucosamine transport via PEP:Pyr PTS
   Phosphoenolpyruvate [cytosol] + GLUM [extracellular] <-> Pyruvate [cytosol] + D-Glucosamine phosphate [cytosol]
   Genes: 1622_._16_._peg_._149

11. D-fructose transport via PEP:Pyr PTS
   Phosphoenolpyruvate [cytosol] + D-Fructose [extracellular] <-> Pyruvate [cytosol] + D-fructose-1-phosphate [cytosol]
   Genes: 1622_._16_._peg_._149 and 1622_._16_._peg_._2074 and 1622_._16_._peg_._2074 and 1622_._16_._peg_._2074

12. mannitol transport via PEP:Pyr PTS
   Phosphoenolpyruvate [cytosol] + D-Mannitol [extracellular] <-> Pyruvate [cytosol] + D-mannitol-1-phosphate [cytosol]
   Genes: 1622_._16_._peg_._149 and 1622_._16_._peg_._1721 and 1622_._16_._peg_._1721 and 1622_._16_._peg_._1722

13. maltose transport via PEP:Pyr PTS
   Phosphoenolpyruvate [cytosol] + Maltose [extracellular] <-> Pyruvate [cytosol] + maltose-6-phosphate [cytosol]
   Genes: 1622_._16_._peg_._149 and 1622_._16_._peg_._1797 and 1622_._16_._peg_._1797

14. sucrose transport via PEP:Pyr PTS
   Phosphoenolpyruvate [cytosol] + Sucrose [extracellular] <-> Pyruvate [cytosol] + 6-Phosphosucrose [cytosol]
   Genes: 1622_._16_._peg_._149 and 1622_._16_._peg_._1789 and 1622_._16_._peg_._1789

15. Galactitol transport via PEP:Pyr PTS
   Phosphoenolpyruvate [cytosol] + Dulcose [extracellular] <-> Pyruvate [cytosol] + Galactitol 1-phosphate [cytosol]
   Genes: 1622_._16_._peg_._149

16. N-Acetyl-D-glucosamine transport via PEP:Pyr PTS
   Phosphoenolpyruvate [cytosol] + N-Acetyl-D-glucosamine [extracellular] <-> Pyruvate [cytosol] + N-Acetyl-D-glucosamine 6-phosphate [cytosol]
   Genes: 1622_._16_._peg_._149

17. arbutin transport via PEP:Pyr PTS
   Phosphoenolpyruvate [cytosol] + Ursin [extracellular] <-> Pyruvate [cytosol] + Arbutin-6P [cytosol]
   Genes: 1622_._16_._peg_._149

18. Lactose transport via PEP:Pyr PTS
   Phosphoenolpyruvate [cytosol] + LACT [extracellular] <-> Pyruvate [cytosol] + Lactose-6-phosphate [cytosol]
   Genes: 1622_._16_._peg_._753 or 1622_._16_._peg_._752 or 1622_._16_._peg_._753

19. D-sorbitol transport via PEP:Pyr PTS
   Phosphoenolpyruvate [cytosol] + Sorbitol [extracellular] <-> Pyruvate [cytosol] + Sorbitol 6-phosphate [cytosol]
   Genes: 1622_._16_._peg_._149

20. D-mannose transport via PEP:Pyr PTS
   Phosphoenolpyruvate [cytosol] + D-Mannose [extracellular] <-> Pyruvate [cytosol] + D-mannose-6-phosphate [cytosol]
   Genes: (1622_._16_._peg_._125 or 1622_._16_._peg_._906) or ((1622_._16_._peg_._123 or 1622_._16_._peg_._908 or 1622_._16_._peg_._909) and (1622_._16_._peg_._123 or 1622_._16_._peg_._908 or 1622_._16_._peg_._909) and (1622_._16_._peg_._124 or 1622_._16_._peg_._907) and 1622_._16_._peg_._149)

21. D-glucose transport via PEP:Pyr PTS
   D-Glucose [extracellular] + Phosphoenolpyruvate [cytosol] <-> Pyruvate [cytosol] + D-glucose-6-phosphate [cytosol]
   Genes: 1622_._16_._peg_._149 or (1622_._16_._peg_._1797 and 1622_._16_._peg_._1797)

22. trehalose transport via PEP:Pyr PTS
   Phosphoenolpyruvate [cytosol] + TRHL [extracellular] <-> Pyruvate [cytosol] + Trehalose 6-phosphate [cytosol]
   Genes: 1622_._16_._peg_._149 and 1622_._16_._peg_._1700 and 1622_._16_._peg_._1700

23. cellobiose transport via PEP:Pyr PTS
   Phosphoenolpyruvate [cytosol] + CELB [extracellular] <-> Pyruvate [cytosol] + cellobiose 6-phoshate [cytosol]
   Genes: (1622_._16_._peg_._1498 and 1622_._16_._peg_._1500) or 1622_._16_._peg_._1499

24. Cadmium-translocating P-type ATPase, EC 3.6.3.3, 3.6.3.46, 3.A.3.-.-
   H2O [cytosol] + ATP [cytosol] + Cd2+ [cytosol] -> ADP [cytosol] + Phosphate [cytosol] + H+ [cytosol] + Cd2+ [extracellular]
   Genes: 1622_._16_._peg_._1049 or 1622_._16_._peg_._1689 or 1622_._16_._peg_._1998 or 1622_._16_._peg_._2113

25. H2Ot5
   H2O [cytosol] -> H2O [extracellular]

26. Na+/glutamate symport
   L-Glutamate [extracellular] + Na+ [extracellular] <-> L-Glutamate [cytosol] + Na+ [cytosol]
   Genes: 1622_._16_._peg_._2517

27. oligopeptide-transporting ATPase, EC 3.6.3.23, 3.A.1.5.-
   H2O [cytosol] + ATP [cytosol] + Cys-Gly [extracellular] -> ADP [cytosol] + Phosphate [cytosol] + H+ [cytosol] + Cys-Gly [cytosol]
   Genes: (1622_._16_._peg_._1912 or 1622_._16_._peg_._2225 or 1622_._16_._peg_._693) or (1622_._16_._peg_._1914 or 1622_._16_._peg_._2227 or 1622_._16_._peg_._695) or (1622_._16_._peg_._1911 or 1622_._16_._peg_._2224 or 1622_._16_._peg_._694) or (1622_._16_._peg_._1354 or 1622_._16_._peg_._1666 or 1622_._16_._peg_._1917 or 1622_._16_._peg_._2228 or 1622_._16_._peg_._475 or 1622_._16_._peg_._697 or 1622_._16_._peg_._716)

28. Ammonia transport via diffusion
   NH3 [extracellular] <-> NH3 [cytosol]
   Genes: 1622_._16_._peg_._1434

29. iron (II) transport via ABC system
   H2O [cytosol] + ATP [cytosol] + Fe2+ [extracellular] -> ADP [cytosol] + Phosphate [cytosol] + H+ [cytosol] + Fe2+ [cytosol]
   Genes: 1622_._16_._peg_._1203

30. NMN permease
   Nicotinamide ribonucleotide [extracellular] <-> Nicotinamide ribonucleotide [cytosol]
   Genes: 1622_._16_._peg_._94

31. oligopeptide-transporting ATPase, EC 3.6.3.23, 3.A.1.5.-
   H2O [cytosol] + ATP [cytosol] + Gly-Met [extracellular] -> ADP [cytosol] + Phosphate [cytosol] + H+ [cytosol] + Gly-Met [cytosol]
   Genes: (1622_._16_._peg_._1912 or 1622_._16_._peg_._2225 or 1622_._16_._peg_._693) or (1622_._16_._peg_._1914 or 1622_._16_._peg_._2227 or 1622_._16_._peg_._695) or (1622_._16_._peg_._1911 or 1622_._16_._peg_._2224 or 1622_._16_._peg_._694) or (1622_._16_._peg_._1354 or 1622_._16_._peg_._1666 or 1622_._16_._peg_._1917 or 1622_._16_._peg_._2228 or 1622_._16_._peg_._475 or 1622_._16_._peg_._697 or 1622_._16_._peg_._716)

32. phosphate-transporting ATPase, EC 3.6.3.27, 3.A.1.7.-, 7.3.2.1
   H2O [cytosol] + ATP [cytosol] + Phosphate [extracellular] <-> ADP [cytosol] + 2 Phosphate [cytosol] + H+ [cytosol]
   Genes: (1622_._16_._peg_._71 or 1622_._16_._peg_._72) and 1622_._16_._peg_._73 and 1622_._16_._peg_._74 and 1622_._16_._peg_._75

33. nonpolar-amino-acid-transporting ATPase, EC 3.6.3.22
   H2O [cytosol] + ATP [cytosol] + L-Methionine [extracellular] -> ADP [cytosol] + Phosphate [cytosol] + L-Methionine [cytosol] + H+ [cytosol]
   Genes: 1622_._16_._peg_._646 and 1622_._16_._peg_._647

34. cytochrome oxidase bo3 (ubiquinol-8: 2.5 protons)
   0.5 O2 [cytosol] + 2.5 H+ [cytosol] + Ubiquinol-8 [cytosol] -> H2O [cytosol] + 2.5 H+ [extracellular] + Ubiquinone-8 [cytosol]
   Genes: 1622_._16_._peg_._1843 and 1622_._16_._peg_._1844

35. zinc transport via ABC system, EC 3.A.1.15.-, 7.2.2.s
   H2O [cytosol] + ATP [cytosol] + Zn2+ [extracellular] -> ADP [cytosol] + Phosphate [cytosol] + Zn2+ [cytosol] + H+ [cytosol]
   Genes: 1622_._16_._peg_._1765

36. oligopeptide-transporting ATPase, EC 3.6.3.23, 3.A.1.5.-
   H2O [cytosol] + ATP [cytosol] + ala-L-asp-L [extracellular] -> ADP [cytosol] + Phosphate [cytosol] + H+ [cytosol] + ala-L-asp-L [cytosol]
   Genes: (1622_._16_._peg_._1912 or 1622_._16_._peg_._2225 or 1622_._16_._peg_._693) or (1622_._16_._peg_._1914 or 1622_._16_._peg_._2227 or 1622_._16_._peg_._695) or (1622_._16_._peg_._1911 or 1622_._16_._peg_._2224 or 1622_._16_._peg_._694) or (1622_._16_._peg_._1354 or 1622_._16_._peg_._1666 or 1622_._16_._peg_._1917 or 1622_._16_._peg_._2228 or 1622_._16_._peg_._475 or 1622_._16_._peg_._697 or 1622_._16_._peg_._716)

37. Gly-Phe ABC transporters, EC 3.A.1.5.-
   H2O [cytosol] + ATP [cytosol] + Gly-Phe [extracellular] -> ADP [cytosol] + Phosphate [cytosol] + H+ [cytosol] + Gly-Phe [cytosol]
   Genes: (1622_._16_._peg_._1912 or 1622_._16_._peg_._2225 or 1622_._16_._peg_._693) or (1622_._16_._peg_._1914 or 1622_._16_._peg_._2227 or 1622_._16_._peg_._695) or (1622_._16_._peg_._1911 or 1622_._16_._peg_._2224 or 1622_._16_._peg_._694) or (1622_._16_._peg_._1354 or 1622_._16_._peg_._1666 or 1622_._16_._peg_._1917 or 1622_._16_._peg_._2228 or 1622_._16_._peg_._475 or 1622_._16_._peg_._697 or 1622_._16_._peg_._716)

38. D-serine transport via proton symport, EC 2.A.3.1.-
   H+ [extracellular] + D-Serine [extracellular] <-> H+ [cytosol] + D-Serine [cytosol]
   Genes: 1622_._16_._peg_._2208 or 1622_._16_._peg_._883

39. SERt2, EC 2.A.42.-.-
   L-Serine [extracellular] + H+ [extracellular] <-> L-Serine [cytosol] + H+ [cytosol]
   Genes: 1622_._16_._peg_._2208 or 1622_._16_._peg_._883

40. D-methionine transport via ABC system, EC 7.4.2.j
   H2O [cytosol] + ATP [cytosol] + D-Methionine [extracellular] -> ADP [cytosol] + Phosphate [cytosol] + H+ [cytosol] + D-Methionine [cytosol]
   Genes: 1622_._16_._peg_._646 and 1622_._16_._peg_._647

41. Butyro-betaine ABC transport
   H2O [cytosol] + ATP [cytosol] + Butyro-betaine [extracellular] -> ADP [cytosol] + Phosphate [cytosol] + H+ [cytosol] + Butyro-betaine [cytosol]
   Genes: (1622_._16_._peg_._2115 or 1622_._16_._peg_._2257) and (1622_._16_._peg_._2115 or 1622_._16_._peg_._2258) and (1622_._16_._peg_._2116 or 1622_._16_._peg_._2259)

42. Gly-Cys ABC transporters, EC 3.A.1.5.-
   H2O [cytosol] + ATP [cytosol] + Gly-Cys [extracellular] -> ADP [cytosol] + Phosphate [cytosol] + H+ [cytosol] + Gly-Cys [cytosol]
   Genes: (1622_._16_._peg_._1912 or 1622_._16_._peg_._2225 or 1622_._16_._peg_._693) or (1622_._16_._peg_._1914 or 1622_._16_._peg_._2227 or 1622_._16_._peg_._695) or (1622_._16_._peg_._1911 or 1622_._16_._peg_._2224 or 1622_._16_._peg_._694) or (1622_._16_._peg_._1354 or 1622_._16_._peg_._1666 or 1622_._16_._peg_._1917 or 1622_._16_._peg_._2228 or 1622_._16_._peg_._475 or 1622_._16_._peg_._697 or 1622_._16_._peg_._716)

43. Xanthine ion-coupled transport, EC 2.A.40.-.-
   H+ [extracellular] + XAN [extracellular] <-> H+ [cytosol] + XAN [cytosol]
   Genes: 1622_._16_._peg_._1522

44. oligopeptide-transporting ATPase, EC 3.6.3.23, 3.A.1.5.-
   H2O [cytosol] + ATP [cytosol] + Gly-Gln [extracellular] -> ADP [cytosol] + Phosphate [cytosol] + H+ [cytosol] + Gly-Gln [cytosol]
   Genes: (1622_._16_._peg_._1912 or 1622_._16_._peg_._2225 or 1622_._16_._peg_._693) or (1622_._16_._peg_._1914 or 1622_._16_._peg_._2227 or 1622_._16_._peg_._695) or (1622_._16_._peg_._1911 or 1622_._16_._peg_._2224 or 1622_._16_._peg_._694) or (1622_._16_._peg_._1354 or 1622_._16_._peg_._1666 or 1622_._16_._peg_._1917 or 1622_._16_._peg_._2228 or 1622_._16_._peg_._475 or 1622_._16_._peg_._697 or 1622_._16_._peg_._716)

45. riboflavin transport in via proton symport
   H+ [extracellular] + Riboflavin [extracellular] <-> H+ [cytosol] + Riboflavin [cytosol]
   Genes: 1622_._16_._peg_._1101

46. D-alanine transport via proton symport, EC 2.A.3.1.-
   H+ [extracellular] + D-Alanine [extracellular] <-> H+ [cytosol] + D-Alanine [cytosol]
   Genes: (1622_._16_._peg_._2208 or 1622_._16_._peg_._883) or (1622_._16_._peg_._2208 or 1622_._16_._peg_._883)

47. Mg2+-importing ATPase, EC 3.6.3.2, 7.2.2.m
   H2O [cytosol] + ATP [cytosol] + Mg [extracellular] -> ADP [cytosol] + Phosphate [cytosol] + H+ [cytosol] + Mg [cytosol]

48. L-lysine reversible transport via proton symport
   L-Lysine [extracellular] + H+ [extracellular] <-> L-Lysine [cytosol] + H+ [cytosol]
   Genes: 1622_._16_._peg_._1557

49. Glycine betaine transport via ABC system, EC 3.A.1.12.-
   H2O [cytosol] + ATP [cytosol] + BET [extracellular] -> ADP [cytosol] + Phosphate [cytosol] + H+ [cytosol] + BET [cytosol]
   Genes: ((1622_._16_._peg_._2115 or 1622_._16_._peg_._2257) and (1622_._16_._peg_._2115 or 1622_._16_._peg_._2258) and (1622_._16_._peg_._2116 or 1622_._16_._peg_._2259)) or (1622_._16_._peg_._2116 or 1622_._16_._peg_._2259)

50. Gly-Try ABC transporters, EC 3.A.1.5.-
   H2O [cytosol] + ATP [cytosol] + Gly-Tyr [extracellular] -> ADP [cytosol] + Phosphate [cytosol] + H+ [cytosol] + Gly-Tyr [cytosol]
   Genes: (1622_._16_._peg_._1912 or 1622_._16_._peg_._2225 or 1622_._16_._peg_._693) or (1622_._16_._peg_._1914 or 1622_._16_._peg_._2227 or 1622_._16_._peg_._695) or (1622_._16_._peg_._1911 or 1622_._16_._peg_._2224 or 1622_._16_._peg_._694) or (1622_._16_._peg_._1354 or 1622_._16_._peg_._1666 or 1622_._16_._peg_._1917 or 1622_._16_._peg_._2228 or 1622_._16_._peg_._475 or 1622_._16_._peg_._697 or 1622_._16_._peg_._716)

51. ATP phosphohydrolase (ferric-ion-transporting), EC 3.6.3.30, 7.2.2.e
   H2O [cytosol] + ATP [cytosol] + fe3 [extracellular] -> ADP [cytosol] + Phosphate [cytosol] + H+ [cytosol] + fe3 [cytosol]

52. Proton sodium antiport
   H+ [cytosol] + Na+ [extracellular] <-> H+ [extracellular] + Na+ [cytosol]
   Genes: 1622_._16_._peg_._715 or 1622_._16_._peg_._2380 or 1622_._16_._peg_._2380

53. manganese transport in via proton symport, EC 2.A.55.-.-
   Mn2+ [extracellular] + H+ [extracellular] -> Mn2+ [cytosol] + H+ [cytosol]
   Genes: 1622_._16_._peg_._1100

54. arsenobetaine transport in via ABC system
   H2O [cytosol] + ATP [cytosol] + ARSENOBETAINE [extracellular] -> ADP [cytosol] + Phosphate [cytosol] + H+ [cytosol] + ARSENOBETAINE [cytosol]
   Genes: (1622_._16_._peg_._2115 or 1622_._16_._peg_._2257) and (1622_._16_._peg_._2115 or 1622_._16_._peg_._2258) and (1622_._16_._peg_._2116 or 1622_._16_._peg_._2259)

55. L-methionine S-oxide transport via ABC system
   H2O [cytosol] + ATP [cytosol] + L-Methionine S-oxide [extracellular] -> ADP [cytosol] + Phosphate [cytosol] + H+ [cytosol] + L-Methionine S-oxide [cytosol]
   Genes: 1622_._16_._peg_._646 and 1622_._16_._peg_._647

56. Mercury (Hg+2) ABC transporter
   H2O [cytosol] + ATP [cytosol] + Hg2+ [cytosol] -> ADP [cytosol] + Phosphate [cytosol] + H+ [cytosol] + Hg2+ [extracellular]
   Genes: 1622_._16_._peg_._1049 or 1622_._16_._peg_._1689 or 1622_._16_._peg_._1998 or 1622_._16_._peg_._2113

57. oligopeptide-transporting ATPase, EC 3.6.3.23, 3.A.1.5.-
   H2O [cytosol] + ATP [cytosol] + Ala-Leu [extracellular] -> ADP [cytosol] + Phosphate [cytosol] + H+ [cytosol] + Ala-Leu [cytosol]
   Genes: (1622_._16_._peg_._1912 or 1622_._16_._peg_._2225 or 1622_._16_._peg_._693) or (1622_._16_._peg_._1914 or 1622_._16_._peg_._2227 or 1622_._16_._peg_._695) or (1622_._16_._peg_._1911 or 1622_._16_._peg_._2224 or 1622_._16_._peg_._694) or (1622_._16_._peg_._1354 or 1622_._16_._peg_._1666 or 1622_._16_._peg_._1917 or 1622_._16_._peg_._2228 or 1622_._16_._peg_._475 or 1622_._16_._peg_._697 or 1622_._16_._peg_._716)

58. oligopeptide-transporting ATPase, EC 3.6.3.23
   H2O [cytosol] + ATP [cytosol] + gly-asp-L [extracellular] -> ADP [cytosol] + Phosphate [cytosol] + H+ [cytosol] + gly-asp-L [cytosol]
   Genes: (1622_._16_._peg_._1912 or 1622_._16_._peg_._2225 or 1622_._16_._peg_._693) or (1622_._16_._peg_._1914 or 1622_._16_._peg_._2227 or 1622_._16_._peg_._695) or (1622_._16_._peg_._1911 or 1622_._16_._peg_._2224 or 1622_._16_._peg_._694) or (1622_._16_._peg_._1354 or 1622_._16_._peg_._1666 or 1622_._16_._peg_._1917 or 1622_._16_._peg_._2228 or 1622_._16_._peg_._475 or 1622_._16_._peg_._697 or 1622_._16_._peg_._716)

59. cytochrome oxidase bd (menaquinol-8: 2 protons)
   0.5 O2 [cytosol] + 2 H+ [cytosol] + Menaquinol 8 [cytosol] -> H2O [cytosol] + 2 H+ [extracellular] + Menaquinone 8 [cytosol]
   Genes: 1622_._16_._peg_._1844 or 1622_._16_._peg_._1843

60. monosaccharide-transporting ATPase, EC 3.6.3.17
   H2O [cytosol] + ATP [cytosol] + D-Ribose [extracellular] -> ADP [cytosol] + Phosphate [cytosol] + H+ [cytosol] + D-Ribose [cytosol]
   Genes: 1622_._16_._peg_._2093

61. Hypoxanthine ion-coupled transport
   H+ [extracellular] + HYXN [extracellular] <-> H+ [cytosol] + HYXN [cytosol]
   Genes: 1622_._16_._peg_._10 or 1622_._16_._peg_._692

62. Crotono-betaine ABC transport
   H2O [cytosol] + ATP [cytosol] + crotonobetaine [extracellular] -> ADP [cytosol] + Phosphate [cytosol] + H+ [cytosol] + crotonobetaine [cytosol]
   Genes: (1622_._16_._peg_._2115 or 1622_._16_._peg_._2257) and (1622_._16_._peg_._2115 or 1622_._16_._peg_._2258) and (1622_._16_._peg_._2116 or 1622_._16_._peg_._2259)

63. Dipeptide transport via ABC system (gly-pro-L), EC 3.A.1.5.-
   H2O [cytosol] + ATP [cytosol] + gly-pro-L [extracellular] -> ADP [cytosol] + Phosphate [cytosol] + H+ [cytosol] + gly-pro-L [cytosol]
   Genes: (1622_._16_._peg_._1912 or 1622_._16_._peg_._2225 or 1622_._16_._peg_._693) or (1622_._16_._peg_._1914 or 1622_._16_._peg_._2227 or 1622_._16_._peg_._695) or (1622_._16_._peg_._1911 or 1622_._16_._peg_._2224 or 1622_._16_._peg_._694) or (1622_._16_._peg_._1354 or 1622_._16_._peg_._1666 or 1622_._16_._peg_._1917 or 1622_._16_._peg_._2228 or 1622_._16_._peg_._475 or 1622_._16_._peg_._697 or 1622_._16_._peg_._716)

64. Gly-Leu ABC transporters, EC 3.A.1.5.-
   H2O [cytosol] + ATP [cytosol] + Gly-Leu [extracellular] -> ADP [cytosol] + Phosphate [cytosol] + H+ [cytosol] + Gly-Leu [cytosol]
   Genes: (1622_._16_._peg_._1912 or 1622_._16_._peg_._2225 or 1622_._16_._peg_._693) or (1622_._16_._peg_._1914 or 1622_._16_._peg_._2227 or 1622_._16_._peg_._695) or (1622_._16_._peg_._1911 or 1622_._16_._peg_._2224 or 1622_._16_._peg_._694) or (1622_._16_._peg_._1354 or 1622_._16_._peg_._1666 or 1622_._16_._peg_._1917 or 1622_._16_._peg_._2228 or 1622_._16_._peg_._475 or 1622_._16_._peg_._697 or 1622_._16_._peg_._716)

65. Biotin ABC transporter
   H2O [cytosol] + ATP [cytosol] + BIOT [extracellular] -> ADP [cytosol] + Phosphate [cytosol] + H+ [cytosol] + BIOT [cytosol]
   Genes: 1622_._16_._peg_._371

66. O2 transport via diffusion
   O2 [extracellular] <-> O2 [cytosol]

67. Dipeptide transport via ABC system (gly-glu)
   H2O [cytosol] + ATP [cytosol] + gly-glu-L [extracellular] -> ADP [cytosol] + Phosphate [cytosol] + H+ [cytosol] + gly-glu-L [cytosol]
   Genes: (1622_._16_._peg_._1912 or 1622_._16_._peg_._2225 or 1622_._16_._peg_._693) or (1622_._16_._peg_._1914 or 1622_._16_._peg_._2227 or 1622_._16_._peg_._695) or (1622_._16_._peg_._1911 or 1622_._16_._peg_._2224 or 1622_._16_._peg_._694) or (1622_._16_._peg_._1354 or 1622_._16_._peg_._1666 or 1622_._16_._peg_._1917 or 1622_._16_._peg_._2228 or 1622_._16_._peg_._475 or 1622_._16_._peg_._697 or 1622_._16_._peg_._716)

68. oligopeptide-transporting ATPase, EC 3.6.3.23, 3.A.1.5.-
   H2O [cytosol] + ATP [cytosol] + Ala-Gln [extracellular] -> ADP [cytosol] + Phosphate [cytosol] + H+ [cytosol] + Ala-Gln [cytosol]
   Genes: (1622_._16_._peg_._1912 or 1622_._16_._peg_._2225 or 1622_._16_._peg_._693) or (1622_._16_._peg_._1914 or 1622_._16_._peg_._2227 or 1622_._16_._peg_._695) or (1622_._16_._peg_._1911 or 1622_._16_._peg_._2224 or 1622_._16_._peg_._694) or (1622_._16_._peg_._1354 or 1622_._16_._peg_._1666 or 1622_._16_._peg_._1917 or 1622_._16_._peg_._2228 or 1622_._16_._peg_._475 or 1622_._16_._peg_._697 or 1622_._16_._peg_._716)

69. Uracil permease, EC 2.A.40.-.-
   H+ [extracellular] + Uracil [extracellular] <-> H+ [cytosol] + Uracil [cytosol]
   Genes: 1622_._16_._peg_._2556

70. Dipeptide transport via ABC system (met-ala), EC 3.A.1.5.-
   H2O [cytosol] + ATP [cytosol] + met-L-ala-L [extracellular] -> ADP [cytosol] + Phosphate [cytosol] + H+ [cytosol] + met-L-ala-L [cytosol]
   Genes: (1622_._16_._peg_._1912 or 1622_._16_._peg_._2225 or 1622_._16_._peg_._693) or (1622_._16_._peg_._1914 or 1622_._16_._peg_._2227 or 1622_._16_._peg_._695) or (1622_._16_._peg_._1911 or 1622_._16_._peg_._2224 or 1622_._16_._peg_._694) or (1622_._16_._peg_._1354 or 1622_._16_._peg_._1666 or 1622_._16_._peg_._1917 or 1622_._16_._peg_._2228 or 1622_._16_._peg_._475 or 1622_._16_._peg_._697 or 1622_._16_._peg_._716)

71. Dipeptide transport via ABC system (gly-asn), EC 3.A.1.5.-
   H2O [cytosol] + ATP [cytosol] + gly-asn-L [extracellular] -> ADP [cytosol] + Phosphate [cytosol] + H+ [cytosol] + gly-asn-L [cytosol]
   Genes: (1622_._16_._peg_._1912 or 1622_._16_._peg_._2225 or 1622_._16_._peg_._693) or (1622_._16_._peg_._1914 or 1622_._16_._peg_._2227 or 1622_._16_._peg_._695) or (1622_._16_._peg_._1911 or 1622_._16_._peg_._2224 or 1622_._16_._peg_._694) or (1622_._16_._peg_._1354 or 1622_._16_._peg_._1666 or 1622_._16_._peg_._1917 or 1622_._16_._peg_._2228 or 1622_._16_._peg_._475 or 1622_._16_._peg_._697 or 1622_._16_._peg_._716)

72. Potassium uptake, EC 1.A.1.-.-
   K+ [extracellular] <-> K+ [cytosol]
   Genes: 1622_._16_._peg_._899

73. oligopeptide-transporting ATPase, EC 3.6.3.23, 3.A.1.5.-
   H2O [cytosol] + ATP [cytosol] + Ala-His [extracellular] -> ADP [cytosol] + Phosphate [cytosol] + H+ [cytosol] + Ala-His [cytosol]
   Genes: (1622_._16_._peg_._1912 or 1622_._16_._peg_._2225 or 1622_._16_._peg_._693) or (1622_._16_._peg_._1914 or 1622_._16_._peg_._2227 or 1622_._16_._peg_._695) or (1622_._16_._peg_._1911 or 1622_._16_._peg_._2224 or 1622_._16_._peg_._694) or (1622_._16_._peg_._1354 or 1622_._16_._peg_._1666 or 1622_._16_._peg_._1917 or 1622_._16_._peg_._2228 or 1622_._16_._peg_._475 or 1622_._16_._peg_._697 or 1622_._16_._peg_._716)

74. CO2 transporter via diffusion
   CO2 [extracellular] <-> CO2 [cytosol]

75. folate transport via proton simport
   H+ [extracellular] + Folate [extracellular] -> H+ [cytosol] + Folate [cytosol]

76. spermidine transport via ABC system, EC 3.6.3.31
   H2O [cytosol] + ATP [cytosol] + Spermidine [extracellular] -> ADP [cytosol] + Phosphate [cytosol] + H+ [cytosol] + Spermidine [cytosol]

77. CoA transporter
   CoA [extracellular] -> CoA [cytosol]

78. ARGt2
   L-Arginine [extracellular] + H+ [extracellular] -> L-Arginine [cytosol] + H+ [cytosol]

79. Branched chain amino acid:H+ symporter (Isoleucine)
   H+ [extracellular] + L-Isoleucine [extracellular] -> H+ [cytosol] + L-Isoleucine [cytosol]

80. chlorideion transport out via diffusion
   Cl- [extracellular] -> Cl- [cytosol]

81. L-valine transport in via proton symport
   H+ [extracellular] + L-Valine [extracellular] -> H+ [cytosol] + L-Valine [cytosol]

82. Menaquinone transport
   Menaquinone 7 [extracellular] -> Menaquinone 7 [cytosol]

83. Octadecanoate transport via proton symport
   H+ [extracellular] + ocdca [extracellular] -> H+ [cytosol] + ocdca [cytosol]

84. ATP-dependent permease AUS1
   Lanosterol [extracellular] -> Lanosterol [cytosol]

85. cobalt transport in/out via permease (no H+)
   Co2+ [extracellular] -> Co2+ [cytosol]

86. sulfate transport in via proton symport, EC 2.A.53.-.-
   Sulfate [extracellular] + H+ [extracellular] -> Sulfate [cytosol] + H+ [cytosol]

87. Heme transport via ABC system
   H2O [cytosol] + ATP [cytosol] + Heme [extracellular] -> ADP [cytosol] + Phosphate [cytosol] + Heme [cytosol] + H+ [cytosol]

88. Thiamine transporter
   H+ [extracellular] + Thiamin [extracellular] -> H+ [cytosol] + Thiamin [cytosol]

89. calcium transport in/out via proton antiporter, EC 2.A.19.-.-
   Ca2+ [extracellular] + H+ [cytosol] -> Ca2+ [cytosol] + H+ [extracellular]

90. L-tryptophan transport in via proton symport, EC 2.A.3.1.-
   L-Tryptophan [extracellular] + H+ [extracellular] -> L-Tryptophan [cytosol] + H+ [cytosol]

91. Copper transport via ABC system
   H2O [cytosol] + ATP [cytosol] + Cu2+ [extracellular] -> ADP [cytosol] + Phosphate [cytosol] + Cu2+ [cytosol] + H+ [cytosol]
   Genes: 1622_._16_._peg_._1049 or 1622_._16_._peg_._1689 or 1622_._16_._peg_._1859 or 1622_._16_._peg_._1998 or 1622_._16_._peg_._2113

92. Copper-transporting ATPase, EC 3.6.3.-, 3.6.3.4, 3.A.3.-.-
   H2O [cytosol] + ATP [cytosol] + Cu2+ [cytosol] -> ADP [cytosol] + Phosphate [cytosol] + Cu2+ [extracellular] + H+ [cytosol]
   Genes: 1622_._16_._peg_._1049 or 1622_._16_._peg_._1689 or 1622_._16_._peg_._1859 or 1622_._16_._peg_._1998 or 1622_._16_._peg_._2113